One subsystem of EMBL GEMs Dehalobacterium formicoaceticum DMC, a genome-scale metabolic model of Dehalobacterium formicoaceticum DMC: 11 reactions and 10 genes.
The model file names no subsystems; reactions are grouped by the subsystem or pathway that their identifiers have in BiGG, VMH, KEGG or MetaCyc, so a group may be only a fragment of its pathway.

reaction | equation | compartment | EC | gene rule | PMID
Alanyl aminopeptidase (cys-gly) | Cys-Gly + H2O -> L-Cysteine + Glycine | cytosol | 3.4.13.18 | WP_089612387.1 | -
Cysteine synthase  Thiosulfate | O-Acetyl-L-serine + Reduced thioredoxin + Thiosulfate <-> Acetate + L-Cysteine + H+ + Sulfite + Oxidized thioredoxin | cytosol | 2.5.1.47, 2.5.1.49, 4.2.99.8 | WP_089608764.1 | -
Cysteine desulfurase | L-Cysteine -> L-Alanine + Sulfur | cytosol | - | WP_089608819.1 | -
Sulfate adenyltransferase | ATP + GTP + H2O + Sulfate -> Adenosine 5'-phosphosulfate + GDP + Phosphate + Diphosphate | cytosol | 2.7.7.4 | WP_089609453.1 | -
Adenylyl-sulfate kinase | Adenosine 5'-phosphosulfate + ATP -> ADP + H+ + 3'-Phosphoadenylyl sulfate | cytosol | 2.7.1.25 | WP_089611573.1 | -
Phosphoadenylyl-sulfate reductase (thioredoxin) | 3'-Phosphoadenylyl sulfate + Reduced thioredoxin -> 2 H+ + Adenosine 3',5'-bisphosphate + Sulfite + Oxidized thioredoxin | cytosol | 1.8.4.8 | WP_089611452.1 | -
3',5'-bisphosphate nucleotidase | H2O + Adenosine 3',5'-bisphosphate -> AMP + Phosphate | cytosol | 3.1.3.7 | WP_089611816.1 | -
Serine O-acetyltransferase | Acetyl-CoA + L-Serine <-> O-Acetyl-L-serine + CoA | cytosol | 2.3.1.30 | WP_089609449.1 | -
Cysteine synthase | O-Acetyl-L-serine + Hydrogen sulfide -> Acetate + L-Cysteine + H+ | cytosol | 2.5.1.65 | WP_089608764.1 or WP_089611893.1 or WP_089612384.1 | -
Cysteine synthase | O-Acetyl-L-serine + Hydrogen sulfide -> Acetate + L-Cysteine | cytosol | 2.5.1.47, 2.5.1.65 | WP_089608764.1 | -
O-acetyl-L-serine sulfhydrylase | O-Acetyl-L-serine + Thiosulfate -> Acetate + S-Sulfo-L-cysteine | cytosol | 2.5.1.47 | WP_089608764.1 | -

Subsystem: Cysteine Metabolism